Generic genome-scale metabolic model of Homo sapiens (QuantitativeBiology/ai-hackathon-humangem): Transport reactions (part 18 of 23)
Organism: Homo sapiens
4018 reactions and 538 genes.

reaction | equation | compartment | EC | gene rule | PMID
MAR10798: Transport of GlnLysLys, Extracellular | H+ [extracellular] + Glutaminyl-Lysyl-Lysine [extracellular] <=> H+ [cytosol] + Glutaminyl-Lysyl-Lysine [cytosol] | several | - | SLC15A1 or SLC15A2 | -
MAR10799: Transport of GlnLysTrp, Extracellular | H+ [extracellular] + Glutaminyl-Lysyl-Tryptophan [extracellular] <=> H+ [cytosol] + Glutaminyl-Lysyl-Tryptophan [cytosol] | several | - | SLC15A1 or SLC15A2 | -
MAR10800: Transport of GlnProGlu, Extracellular | H+ [extracellular] + Glutaminyl-Prolyl-Glutamate [extracellular] <=> H+ [cytosol] + Glutaminyl-Prolyl-Glutamate [cytosol] | several | - | SLC15A1 or SLC15A2 | -
MAR10801: Transport of GlnTrpGlu, Extracellular | H+ [extracellular] + Glutaminyl-Tryptophanyl-Glutamate [extracellular] <=> H+ [cytosol] + Glutaminyl-Tryptophanyl-Glutamate [cytosol] | several | - | SLC15A1 or SLC15A2 | -
MAR10802: Transport of GlnTyrLeu, Extracellular | H+ [extracellular] + Glutaminyl-Tyrosyl-Leucine [extracellular] <=> H+ [cytosol] + Glutaminyl-Tyrosyl-Leucine [cytosol] | several | - | SLC15A1 or SLC15A2 | -
MAR10803: Transport of GluArgLeu, Extracellular | H+ [extracellular] + Glutamyl-Arginyl-Leucine [extracellular] <=> H+ [cytosol] + Glutamyl-Arginyl-Leucine [cytosol] | several | - | SLC15A1 or SLC15A2 | -
MAR10804: Transport of GluAsnLeu, Extracellular | H+ [extracellular] + Glutamyl-Asparaginyl-Leucine [extracellular] <=> H+ [cytosol] + Glutamyl-Asparaginyl-Leucine [cytosol] | several | - | SLC15A1 or SLC15A2 | -
MAR10805: Transport of GluGlu, Extracellular | H+ [extracellular] + Glutamyl-Glutamate [extracellular] <=> H+ [cytosol] + Glutamyl-Glutamate [cytosol] | several | - | SLC15A1 or SLC15A2 | -
MAR10806: Transport of GluIleLys, Extracellular | H+ [extracellular] + Glutamyl-Isoleucyl-Lysine [extracellular] <=> H+ [cytosol] + Glutamyl-Isoleucyl-Lysine [cytosol] | several | - | SLC15A1 or SLC15A2 | -
MAR10807: Transport of GluLeu, Extracellular | H+ [extracellular] + Glutamyl-Leucine [extracellular] <=> H+ [cytosol] + Glutamyl-Leucine [cytosol] | several | - | SLC15A1 or SLC15A2 | -
MAR10808: Transport of GluMet, Extracellular | H+ [extracellular] + Glutamyl-Methionine [extracellular] <=> H+ [cytosol] + Glutamyl-Methionine [cytosol] | several | - | SLC15A1 or SLC15A2 | -
MAR10809: Transport of GluMetHis, Extracellular | H+ [extracellular] + Glutamyl-Methioninyl-Histidine [extracellular] <=> H+ [cytosol] + Glutamyl-Methioninyl-Histidine [cytosol] | several | - | SLC15A1 or SLC15A2 | -
MAR10810: Transport of GluThr, Extracellular | H+ [extracellular] + Glutamyl-Threonine [extracellular] <=> H+ [cytosol] + Glutamyl-Threonine [cytosol] | several | - | SLC15A1 or SLC15A2 | -
MAR10811: Transport of GluThrLys, Extracellular | H+ [extracellular] + Glutamyl-Threonyl-Lysine [extracellular] <=> H+ [cytosol] + Glutamyl-Threonyl-Lysine [cytosol] | several | - | SLC15A1 or SLC15A2 | -
MAR10812: Transport of GluTrpAla, Extracellular | H+ [extracellular] + Glutamyl-Tryptophanyl-Alanine [extracellular] <=> H+ [cytosol] + Glutamyl-Tryptophanyl-Alanine [cytosol] | several | - | SLC15A1 or SLC15A2 | -
MAR10813: Transport of GlyHisAsn, Extracellular | H+ [extracellular] + Glycyl-Histidyl-Asparagine [extracellular] <=> H+ [cytosol] + Glycyl-Histidyl-Asparagine [cytosol] | several | - | SLC15A1 or SLC15A2 | -
MAR10814: Transport of GlyHisLys, Extracellular | H+ [extracellular] + Glycyl-Histidyl-Lysine [extracellular] <=> H+ [cytosol] + Glycyl-Histidyl-Lysine [cytosol] | several | - | SLC15A1 or SLC15A2 | -
MAR10815: Transport of GlyLysCys, Extracellular | H+ [extracellular] + Glycyl-Lysyl-Cysteine [extracellular] <=> H+ [cytosol] + Glycyl-Lysyl-Cysteine [cytosol] | several | - | SLC15A1 or SLC15A2 | -
MAR10816: Transport of GlyLysPhe, Extracellular | H+ [extracellular] + Glycyl-Lysyl-Phenylalanine [extracellular] <=> H+ [cytosol] + Glycyl-Lysyl-Phenylalanine [cytosol] | several | - | SLC15A1 or SLC15A2 | -
MAR10817: Transport of GlyTyrLys, Extracellular | H+ [extracellular] + Glycyl-Tyrosyl-Lysine [extracellular] <=> H+ [cytosol] + Glycyl-Tyrosyl-Lysine [cytosol] | several | - | SLC15A1 or SLC15A2 | -
MAR10818: Transport of GlyValHis, Extracellular | H+ [extracellular] + Glycyl-Valyl-Histidine [extracellular] <=> H+ [cytosol] + Glycyl-Valyl-Histidine [cytosol] | several | - | SLC15A1 or SLC15A2 | -
MAR10819: Transport of HisArgCys, Extracellular | H+ [extracellular] + Histidyl-Arginyl-Cysteine [extracellular] <=> H+ [cytosol] + Histidyl-Arginyl-Cysteine [cytosol] | several | - | SLC15A1 or SLC15A2 | -
MAR10820: Transport of HisArgSer, Extracellular | H+ [extracellular] + Histidyl-Arginyl-Serine [extracellular] <=> H+ [cytosol] + Histidyl-Arginyl-Serine [cytosol] | several | - | SLC15A1 or SLC15A2 | -
MAR10821: Transport of HisAsp, Extracellular | H+ [extracellular] + Histidyl-Aspartate [extracellular] <=> H+ [cytosol] + Histidyl-Aspartate [cytosol] | several | - | SLC15A1 or SLC15A2 | -
MAR10822: Transport of HisCysCys, Extracellular | H+ [extracellular] + Histidyl-Cystyl-Cysteine [extracellular] <=> H+ [cytosol] + Histidyl-Cystyl-Cysteine [cytosol] | several | - | SLC15A1 or SLC15A2 | -
MAR10823: Transport of HisGlnAla, Extracellular | H+ [extracellular] + Histidyl-Glutaminyl-Alanine [extracellular] <=> H+ [cytosol] + Histidyl-Glutaminyl-Alanine [cytosol] | several | - | SLC15A1 or SLC15A2 | -
MAR10824: Transport of HisGlu, Extracellular | H+ [extracellular] + Histidyl-Glutamate [extracellular] <=> H+ [cytosol] + Histidyl-Glutamate [cytosol] | several | - | SLC15A1 or SLC15A2 | -
MAR10825: Transport of HisGluGln, Extracellular | H+ [extracellular] + Histidyl-Glutamyl-Glutamine [extracellular] <=> H+ [cytosol] + Histidyl-Glutamyl-Glutamine [cytosol] | several | - | SLC15A1 or SLC15A2 | -
MAR10826: Transport of HisGlyLys, Extracellular | H+ [extracellular] + Histidyl-Glycyl-Lysine [extracellular] <=> H+ [cytosol] + Histidyl-Glycyl-Lysine [cytosol] | several | - | SLC15A1 or SLC15A2 | -
MAR10827: Transport of HisHisLys, Extracellular | H+ [extracellular] + Histidyl-Histidyl-Lysine [extracellular] <=> H+ [cytosol] + Histidyl-Histidyl-Lysine [cytosol] | several | - | SLC15A1 or SLC15A2 | -
MAR10828: Transport of HisLysAla, Extracellular | H+ [extracellular] + Histidyl-Lysyl-Alanine [extracellular] <=> H+ [cytosol] + Histidyl-Lysyl-Alanine [cytosol] | several | - | SLC15A1 or SLC15A2 | -
MAR10829: Transport of HisLysGlu, Extracellular | H+ [extracellular] + Histidyl-Lysyl-Glutamate [extracellular] <=> H+ [cytosol] + Histidyl-Lysyl-Glutamate [cytosol] | several | - | SLC15A1 or SLC15A2 | -
MAR10830: Transport of HisLysIle, Extracellular | H+ [extracellular] + Histidyl-Lysyl-Isoleucine [extracellular] <=> H+ [cytosol] + Histidyl-Lysyl-Isoleucine [cytosol] | several | - | SLC15A1 or SLC15A2 | -
MAR10831: Transport of HisLysThr, Extracellular | H+ [extracellular] + Histidyl-Lysyl-Threonine [extracellular] <=> H+ [cytosol] + Histidyl-Lysyl-Threonine [cytosol] | several | - | SLC15A1 or SLC15A2 | -
MAR10832: Transport of HisLysVal, Extracellular | H+ [extracellular] + Histidyl-Lysyl-Valine [extracellular] <=> H+ [cytosol] + Histidyl-Lysyl-Valine [cytosol] | several | - | SLC15A1 or SLC15A2 | -
MAR10833: Transport of HisMet, Extracellular | H+ [extracellular] + Histidyl-Methionine [extracellular] <=> H+ [cytosol] + Histidyl-Methionine [cytosol] | several | - | SLC15A1 or SLC15A2 | -
MAR10834: Transport of HisMetGln, Extracellular | H+ [extracellular] + Histidyl-Methionyl-Glutamine [extracellular] <=> H+ [cytosol] + Histidyl-Methionyl-Glutamine [cytosol] | several | - | SLC15A1 or SLC15A2 | -
MAR10835: Transport of HisPheArg, Extracellular | H+ [extracellular] + Histidyl-Phenylalanyl-Arginine [extracellular] <=> H+ [cytosol] + Histidyl-Phenylalanyl-Arginine [cytosol] | several | - | SLC15A1 or SLC15A2 | -
MAR10836: Transport of HisProLys, Extracellular | H+ [extracellular] + Histidyl-Prolyl-Lysine [extracellular] <=> H+ [cytosol] + Histidyl-Prolyl-Lysine [cytosol] | several | - | SLC15A1 or SLC15A2 | -
MAR10837: Transport of HisTrpHis, Extracellular | H+ [extracellular] + Histidyl-Tryptophanyl-Histidine [extracellular] <=> H+ [cytosol] + Histidyl-Tryptophanyl-Histidine [cytosol] | several | - | SLC15A1 or SLC15A2 | -
MAR10838: Transport of IleArgIle, Extracellular | H+ [extracellular] + Isoleucyl-Arginyl-Isoleucine [extracellular] <=> H+ [cytosol] + Isoleucyl-Arginyl-Isoleucine [cytosol] | several | - | SLC15A1 or SLC15A2 | -
MAR10839: Transport of IleAsnHis, Extracellular | H+ [extracellular] + Isoleucyl-Asparaginyl-Histidine [extracellular] <=> H+ [cytosol] + Isoleucyl-Asparaginyl-Histidine [cytosol] | several | - | SLC15A1 or SLC15A2 | -
MAR10840: Transport of IleAsp, Extracellular | H+ [extracellular] + Isolecyl-Aspartate [extracellular] <=> H+ [cytosol] + Isolecyl-Aspartate [cytosol] | several | - | SLC15A1 or SLC15A2 | -
MAR10841: Transport of IleGlnGlu, Extracellular | H+ [extracellular] + Isolecyl-Glutaminyl-Glutamate [extracellular] <=> H+ [cytosol] + Isolecyl-Glutaminyl-Glutamate [cytosol] | several | - | SLC15A1 or SLC15A2 | -
MAR10842: Transport of IleGlyArg, Extracellular | H+ [extracellular] + Isolecyl-Glycyl-Arginine [extracellular] <=> H+ [cytosol] + Isolecyl-Glycyl-Arginine [cytosol] | several | - | SLC15A1 or SLC15A2 | -
MAR10843: Transport of IleProLys, Extracellular | H+ [extracellular] + Isolecyl-Prolyl-Lysine [extracellular] <=> H+ [cytosol] + Isolecyl-Prolyl-Lysine [cytosol] | several | - | SLC15A1 or SLC15A2 | -
MAR10844: Transport of IleSerArg, Extracellular | H+ [extracellular] + Isolecyl-Seryl-Arginine [extracellular] <=> H+ [cytosol] + Isolecyl-Seryl-Arginine [cytosol] | several | - | SLC15A1 or SLC15A2 | -
MAR10845: Transport of IleTrpTyr, Extracellular | H+ [extracellular] + Isolecyl-Tryptophanyl-Tyrosine [extracellular] <=> H+ [cytosol] + Isolecyl-Tryptophanyl-Tyrosine [cytosol] | several | - | SLC15A1 or SLC15A2 | -
MAR10846: Transport of LeuAlaArg, Extracellular | H+ [extracellular] + Leucyl-Alanyl-Arginine [extracellular] <=> H+ [cytosol] + Leucyl-Alanyl-Arginine [cytosol] | several | - | SLC15A1 or SLC15A2 | -
MAR10847: Transport of LeuAsnAsp, Extracellular | H+ [extracellular] + Leucyl-Asparaginyl-Aspartate [extracellular] <=> H+ [cytosol] + Leucyl-Asparaginyl-Aspartate [cytosol] | several | - | SLC15A1 or SLC15A2 | -
MAR10848: Transport of LeuAspLys, Extracellular | H+ [extracellular] + Leucyl-Aspartyl-Lysine [extracellular] <=> H+ [cytosol] + Leucyl-Aspartyl-Lysine [cytosol] | several | - | SLC15A1 or SLC15A2 | -
MAR10849: Transport of LeuLeuTrp, Extracellular | H+ [extracellular] + Leucyl-Leucyl-Tryptophan [extracellular] <=> H+ [cytosol] + Leucyl-Leucyl-Tryptophan [cytosol] | several | - | SLC15A1 or SLC15A2 | -
MAR10850: Transport of LeuPro, Extracellular | H+ [extracellular] + Leucyl-Proline [extracellular] <=> H+ [cytosol] + Leucyl-Proline [cytosol] | several | - | SLC15A1 or SLC15A2 | -
MAR10851: Transport of LeuProArg, Extracellular | H+ [extracellular] + Leucyl-Prolyl-Arginine [extracellular] <=> H+ [cytosol] + Leucyl-Prolyl-Arginine [cytosol] | several | - | SLC15A1 or SLC15A2 | -
MAR10852: Transport of LeuSerTrp, Extracellular | H+ [extracellular] + Leucyl-Seryl-Tryptophan [extracellular] <=> H+ [cytosol] + Leucyl-Seryl-Tryptophan [cytosol] | several | - | SLC15A1 or SLC15A2 | -
MAR10853: Transport of LeuTrp, Extracellular | H+ [extracellular] + Leucyl-Tryptophan [extracellular] <=> H+ [cytosol] + Leucyl-Tryptophan [cytosol] | several | - | SLC15A1 or SLC15A2 | -
MAR10854: Transport of LeuTrpArg, Extracellular | H+ [extracellular] + Leucyl-Tryptophanyl-Arginine [extracellular] <=> H+ [cytosol] + Leucyl-Tryptophanyl-Arginine [cytosol] | several | - | SLC15A1 or SLC15A2 | -
MAR10855: Transport of Leutyrtyr, Extracellular | H+ [extracellular] + Leucyl-Tyrosyl-Tyrosine [extracellular] <=> H+ [cytosol] + Leucyl-Tyrosyl-Tyrosine [cytosol] | several | - | SLC15A1 or SLC15A2 | -
MAR10856: Transport of LeuVal, Extracellular | H+ [extracellular] + Leucyl-Valine [extracellular] <=> H+ [cytosol] + Leucyl-Valine [cytosol] | several | - | SLC15A1 or SLC15A2 | -
MAR10857: Transport of LysArgLeu, Extracellular | H+ [extracellular] + Lysyl-Arginyl-Leucine [extracellular] <=> H+ [cytosol] + Lysyl-Arginyl-Leucine [cytosol] | several | - | SLC15A1 or SLC15A2 | -
MAR10858: Transport of LysCysHis, Extracellular | H+ [extracellular] + Lysyl-Cysteinyl-Histidine [extracellular] <=> H+ [cytosol] + Lysyl-Cysteinyl-Histidine [cytosol] | several | - | SLC15A1 or SLC15A2 | -
MAR10859: Transport of LysGlnPhe, Extracellular | H+ [extracellular] + Lysyl-Glutaminyl-Phenylalanine [extracellular] <=> H+ [cytosol] + Lysyl-Glutaminyl-Phenylalanine [cytosol] | several | - | SLC15A1 or SLC15A2 | -
MAR10860: Transport of LysGluGlu, Extracellular | H+ [extracellular] + Lysyl-Glutamyl-Glutamate [extracellular] <=> H+ [cytosol] + Lysyl-Glutamyl-Glutamate [cytosol] | several | - | SLC15A1 or SLC15A2 | -
MAR10861: Transport of LysLysLys, Extracellular | H+ [extracellular] + Lysyl-Lysyl-Lysine [extracellular] <=> H+ [cytosol] + Lysyl-Lysyl-Lysine [cytosol] | several | - | SLC15A1 or SLC15A2 | -
MAR10862: Transport of LysPheIle, Extracellular | H+ [extracellular] + Lysyl-Phenylalanyl-Isoleucine [extracellular] <=> H+ [cytosol] + Lysyl-Phenylalanyl-Isoleucine [cytosol] | several | - | SLC15A1 or SLC15A2 | -
MAR10863: Transport of LysTrpArg, Extracellular | H+ [extracellular] + Lysyl-Tryptophanyl-Arginine [extracellular] <=> H+ [cytosol] + Lysyl-Tryptophanyl-Arginine [cytosol] | several | - | SLC15A1 or SLC15A2 | -
MAR10864: Transport of LysTyrIle, Extracellular | H+ [extracellular] + Lysyl-Tyrosyl-Isoleucine [extracellular] <=> H+ [cytosol] + Lysyl-Tyrosyl-Isoleucine [cytosol] | several | - | SLC15A1 or SLC15A2 | -
MAR10865: Transport of LysValPhe, Extracellular | H+ [extracellular] + Lysyl-Valyl-Phenylalanine [extracellular] <=> H+ [cytosol] + Lysyl-Valyl-Phenylalanine [cytosol] | several | - | SLC15A1 or SLC15A2 | -
MAR10866: Transport of LysValTrp, Extracellular | H+ [extracellular] + Lysyl-Valyl-Tryptophan [extracellular] <=> H+ [cytosol] + Lysyl-Valyl-Tryptophan [cytosol] | several | - | SLC15A1 or SLC15A2 | -
MAR10867: Transport of MetArgLeu, Extracellular | H+ [extracellular] + Methionyl-Arginyl-Leucine [extracellular] <=> H+ [cytosol] + Methionyl-Arginyl-Leucine [cytosol] | several | - | SLC15A1 or SLC15A2 | -
MAR10868: Transport of MetAsnTyr, Extracellular | H+ [extracellular] + Methionyl-Asparaginyl-Tyrosine [extracellular] <=> H+ [cytosol] + Methionyl-Asparaginyl-Tyrosine [cytosol] | several | - | SLC15A1 or SLC15A2 | -
MAR10869: Transport of MetGlnTyr, Extracellular | H+ [extracellular] + Methionyl-Glutaminyl-Tyrosine [extracellular] <=> H+ [cytosol] + Methionyl-Glutaminyl-Tyrosine [cytosol] | several | - | SLC15A1 or SLC15A2 | -
MAR10870: Transport of MetGlyArg, Extracellular | H+ [extracellular] + Methionyl-Glycyl-Arginine [extracellular] <=> H+ [cytosol] + Methionyl-Glycyl-Arginine [cytosol] | several | - | SLC15A1 or SLC15A2 | -
MAR10871: Transport of MetHisLys, Extracellular | H+ [extracellular] + Methionyl-Histidyl-Lysine [extracellular] <=> H+ [cytosol] + Methionyl-Histidyl-Lysine [cytosol] | several | - | SLC15A1 or SLC15A2 | -
MAR10872: Transport of MetMetIle, Extracellular | H+ [extracellular] + Methionyl-Methionyl-Isoleucine [extracellular] <=> H+ [cytosol] + Methionyl-Methionyl-Isoleucine [cytosol] | several | - | SLC15A1 or SLC15A2 | -
MAR10873: Transport of MetPheArg, Extracellular | H+ [extracellular] + Methionyl-Phenylalanyl-Arginine [extracellular] <=> H+ [cytosol] + Methionyl-Phenylalanyl-Arginine [cytosol] | several | - | SLC15A1 or SLC15A2 | -
MAR10874: Transport of MetTrpPhe, Extracellular | H+ [extracellular] + Methionyl-Tryptophanyl-Phenylalanine [extracellular] <=> H+ [cytosol] + Methionyl-Tryptophanyl-Phenylalanine [cytosol] | several | - | SLC15A1 or SLC15A2 | -
MAR10875: Transport of PheAsnMet, Extracellular | H+ [extracellular] + Phenylalanyl-Asparaginyl-Methionine [extracellular] <=> H+ [cytosol] + Phenylalanyl-Asparaginyl-Methionine [cytosol] | several | - | SLC15A1 or SLC15A2 | -
MAR10876: Transport of PheAsp, Extracellular | H+ [extracellular] + Phenylalanyl-Aspartate [extracellular] <=> H+ [cytosol] + Phenylalanyl-Aspartate [cytosol] | several | - | SLC15A1 or SLC15A2 | -
MAR10877: Transport of PheGlnPhe, Extracellular | H+ [extracellular] + Phenylalanyl-Glutaminyl-Phenylalanine [extracellular] <=> H+ [cytosol] + Phenylalanyl-Glutaminyl-Phenylalanine [cytosol] | several | - | SLC15A1 or SLC15A2 | -
MAR10878: Transport of PheLeu, Extracellular | H+ [extracellular] + Phenylalanyl-Leucine [extracellular] <=> H+ [cytosol] + Phenylalanyl-Leucine [cytosol] | several | - | SLC15A1 or SLC15A2 | -
MAR10879: Transport of PheLeuAsp, Extracellular | H+ [extracellular] + Phenylalanyl-Leucyl-Aspartate [extracellular] <=> H+ [cytosol] + Phenylalanyl-Leucyl-Aspartate [cytosol] | several | - | SLC15A1 or SLC15A2 | -
MAR10880: Transport of PheLeuHis, Extracellular | H+ [extracellular] + Phenylalanyl-Leucyl-Histidine [extracellular] <=> H+ [cytosol] + Phenylalanyl-Leucyl-Histidine [cytosol] | several | - | SLC15A1 or SLC15A2 | -
MAR10881: Transport of PheLysAla, Extracellular | H+ [extracellular] + Phenylalanyl-Lysyl-Alanine [extracellular] <=> H+ [cytosol] + Phenylalanyl-Lysyl-Alanine [cytosol] | several | - | SLC15A1 or SLC15A2 | -
MAR10882: Transport of PheLysPro, Extracellular | H+ [extracellular] + Phenylalanyl-Lysyl-Proline [extracellular] <=> H+ [cytosol] + Phenylalanyl-Lysyl-Proline [cytosol] | several | - | SLC15A1 or SLC15A2 | -
MAR10883: Transport of PhePhe, Extracellular | H+ [extracellular] + Phenylalanyl-Phenylalanine [extracellular] <=> H+ [cytosol] + Phenylalanyl-Phenylalanine [cytosol] | several | - | SLC15A1 or SLC15A2 | -
MAR10884: Transport of PhePheAsn, Extracellular | H+ [extracellular] + Phenylalanyl-Phenylalaninyl-Asparagine [extracellular] <=> H+ [cytosol] + Phenylalanyl-Phenylalaninyl-Asparagine [cytosol] | several | - | SLC15A1 or SLC15A2 | -
MAR10885: Transport of PhePheThr, Extracellular | H+ [extracellular] + Phenylalanyl-Phenylalaninyl-Threonine [extracellular] <=> H+ [cytosol] + Phenylalanyl-Phenylalaninyl-Threonine [cytosol] | several | - | SLC15A1 or SLC15A2 | -
MAR10886: Transport of PheProArg, Extracellular | H+ [extracellular] + Phenylalanyl-Prolyl-Arginine [extracellular] <=> H+ [cytosol] + Phenylalanyl-Prolyl-Arginine [cytosol] | several | - | SLC15A1 or SLC15A2 | -
MAR10887: Transport of PheSerTrp, Extracellular | H+ [extracellular] + Phenylalanyl-Seryl-Tryptophan [extracellular] <=> H+ [cytosol] + Phenylalanyl-Seryl-Tryptophan [cytosol] | several | - | SLC15A1 or SLC15A2 | -
MAR10888: Transport of PheThrLys, Extracellular | H+ [extracellular] + Phenylalanyl-Threonyl-Lysine [extracellular] <=> H+ [cytosol] + Phenylalanyl-Threonyl-Lysine [cytosol] | several | - | SLC15A1 or SLC15A2 | -
MAR10889: Transport of PheTrpLeu, Extracellular | H+ [extracellular] + Phenylalanyl-Tryptophanyl-Leucine [extracellular] <=> H+ [cytosol] + Phenylalanyl-Tryptophanyl-Leucine [cytosol] | several | - | SLC15A1 or SLC15A2 | -
MAR10890: Transport of Phetyr, Extracellular | H+ [extracellular] + Phenylalanyl-Tyrosine [extracellular] <=> H+ [cytosol] + Phenylalanyl-Tyrosine [cytosol] | several | - | SLC15A1 or SLC15A2 | -
MAR10891: Transport of PheTyrGln, Extracellular | H+ [extracellular] + Phenylalanyl-Tyrosinyl-Glutamine [extracellular] <=> H+ [cytosol] + Phenylalanyl-Tyrosinyl-Glutamine [cytosol] | several | - | SLC15A1 or SLC15A2 | -
MAR10892: Transport of PheTyrLys, Extracellular | H+ [extracellular] + Phenylalanyl-Tyrosinyl-Lysine [extracellular] <=> H+ [cytosol] + Phenylalanyl-Tyrosinyl-Lysine [cytosol] | several | - | SLC15A1 or SLC15A2 | -
MAR10893: Transport of ProArgAsp, Extracellular | H+ [extracellular] + Prolyl-Arginyl-Aspartate [extracellular] <=> H+ [cytosol] + Prolyl-Arginyl-Aspartate [cytosol] | several | - | SLC15A1 or SLC15A2 | -
MAR10894: Transport of ProArgCys, Extracellular | H+ [extracellular] + Prolyl-Arginyl-Cysteine [extracellular] <=> H+ [cytosol] + Prolyl-Arginyl-Cysteine [cytosol] | several | - | SLC15A1 or SLC15A2 | -
MAR10895: Transport of ProAsnCys, Extracellular | H+ [extracellular] + Prolyl-Asparaginyl-Cysteine [extracellular] <=> H+ [cytosol] + Prolyl-Asparaginyl-Cysteine [cytosol] | several | - | SLC15A1 or SLC15A2 | -
MAR10896: Transport of ProCys, Extracellular | H+ [extracellular] + Prolyl-Cysteine [extracellular] <=> H+ [cytosol] + Prolyl-Cysteine [cytosol] | several | - | SLC15A1 or SLC15A2 | -
MAR10897: Transport of ProGlnPro, Extracellular | H+ [extracellular] + Prolyl-Glutaminyl-Proline [extracellular] <=> H+ [cytosol] + Prolyl-Glutaminyl-Proline [cytosol] | several | - | SLC15A1 or SLC15A2 | -
MAR10898: Transport of ProGluLys, Extracellular | H+ [extracellular] + Prolyl-Glutamatsyl-Lysine [extracellular] <=> H+ [cytosol] + Prolyl-Glutamatsyl-Lysine [cytosol] | several | - | SLC15A1 or SLC15A2 | -
MAR10899: Transport of ProHis, Extracellular | H+ [extracellular] + Prolyl-Histidine [extracellular] <=> H+ [cytosol] + Prolyl-Histidine [cytosol] | several | - | SLC15A1 or SLC15A2 | -
MAR10900: Transport of ProHisTyr, Extracellular | H+ [extracellular] + Prolyl-Histidyl-Tyrosine [extracellular] <=> H+ [cytosol] + Prolyl-Histidyl-Tyrosine [cytosol] | several | - | SLC15A1 or SLC15A2 | -
MAR10901: Transport of ProLeuArg, Extracellular | H+ [extracellular] + Prolyl-Leucyl-Arginine [extracellular] <=> H+ [cytosol] + Prolyl-Leucyl-Arginine [cytosol] | several | - | SLC15A1 or SLC15A2 | -
MAR10902: Transport of ProLysPro, Extracellular | H+ [extracellular] + Prolyl-Lysyl-Proline [extracellular] <=> H+ [cytosol] + Prolyl-Lysyl-Proline [cytosol] | several | - | SLC15A1 or SLC15A2 | -
MAR10903: Transport of ProPhe, Extracellular | H+ [extracellular] + Prolyl-Phenylalanine [extracellular] <=> H+ [cytosol] + Prolyl-Phenylalanine [cytosol] | several | - | SLC15A1 or SLC15A2 | -
MAR10904: Transport of ProProArg, Extracellular | H+ [extracellular] + Prolyl-Prolyl-Arginine [extracellular] <=> H+ [cytosol] + Prolyl-Prolyl-Arginine [cytosol] | several | - | SLC15A1 or SLC15A2 | -
MAR10905: Transport of ProProPro, Extracellular | H+ [extracellular] + Prolyl-Prolyl-Proline [extracellular] <=> H+ [cytosol] + Prolyl-Prolyl-Proline [cytosol] | several | - | SLC15A1 or SLC15A2 | -
MAR10906: Transport of ProTrpLys, Extracellular | H+ [extracellular] + Prolyl-Tryptophanyl-Lysine [extracellular] <=> H+ [cytosol] + Prolyl-Tryptophanyl-Lysine [cytosol] | several | - | SLC15A1 or SLC15A2 | -
MAR10907: Transport of ProTrpThr, Extracellular | H+ [extracellular] + Prolyl-Tryptophanyl-Threonine [extracellular] <=> H+ [cytosol] + Prolyl-Tryptophanyl-Threonine [cytosol] | several | - | SLC15A1 or SLC15A2 | -
MAR10908: Transport of ProValGln, Extracellular | H+ [extracellular] + Prolyl-Valyl-Glutamine [extracellular] <=> H+ [cytosol] + Prolyl-Valyl-Glutamine [cytosol] | several | - | SLC15A1 or SLC15A2 | -
MAR10909: Transport of SerArgAla, Extracellular | H+ [extracellular] + Seryl-Arginyl-Alanine [extracellular] <=> H+ [cytosol] + Seryl-Arginyl-Alanine [cytosol] | several | - | SLC15A1 or SLC15A2 | -
MAR10910: Transport of SerArgTrp, Extracellular | H+ [extracellular] + Seryl-Arginyl-Tryptophan [extracellular] <=> H+ [cytosol] + Seryl-Arginyl-Tryptophan [cytosol] | several | - | SLC15A1 or SLC15A2 | -
MAR10911: Transport of SerCysArg, Extracellular | H+ [extracellular] + Seryl-Cysteinyl-Arginine [extracellular] <=> H+ [cytosol] + Seryl-Cysteinyl-Arginine [cytosol] | several | - | SLC15A1 or SLC15A2 | -
MAR10912: Transport of SerGlyGlu, Extracellular | H+ [extracellular] + Seryl-Glycyl-Glutamate [extracellular] <=> H+ [cytosol] + Seryl-Glycyl-Glutamate [cytosol] | several | - | SLC15A1 or SLC15A2 | -
MAR10913: Transport of SerLysHis, Extracellular | H+ [extracellular] + Seryl-Lysyl-Histidine [extracellular] <=> H+ [cytosol] + Seryl-Lysyl-Histidine [cytosol] | several | - | SLC15A1 or SLC15A2 | -
MAR10914: Transport of SerPheLys, Extracellular | H+ [extracellular] + Seryl-Phenylalanyl-Lysine [extracellular] <=> H+ [cytosol] + Seryl-Phenylalanyl-Lysine [cytosol] | several | - | SLC15A1 or SLC15A2 | -
MAR10915: Transport of SerTrpHis, Extracellular | H+ [extracellular] + Seryl-Tryptophanyl-Histidine [extracellular] <=> H+ [cytosol] + Seryl-Tryptophanyl-Histidine [cytosol] | several | - | SLC15A1 or SLC15A2 | -
MAR10916: Transport of ThrArgTyr, Extracellular | H+ [extracellular] + Threonyl-Arginyl-Tyrosine [extracellular] <=> H+ [cytosol] + Threonyl-Arginyl-Tyrosine [cytosol] | several | - | SLC15A1 or SLC15A2 | -
MAR10917: Transport of ThrAsnTyr, Extracellular | H+ [extracellular] + Threonyl-Asparaginyl-Tyrosine [extracellular] <=> H+ [cytosol] + Threonyl-Asparaginyl-Tyrosine [cytosol] | several | - | SLC15A1 or SLC15A2 | -
MAR10918: Transport of ThrGlnGlu, Extracellular | H+ [extracellular] + Threonyl-Glutaminyl-Glutamate [extracellular] <=> H+ [cytosol] + Threonyl-Glutaminyl-Glutamate [cytosol] | several | - | SLC15A1 or SLC15A2 | -
MAR10919: Transport of ThrGlnTyr, Extracellular | H+ [extracellular] + Threonyl-Glutaminyl-Tyrosine [extracellular] <=> H+ [cytosol] + Threonyl-Glutaminyl-Tyrosine [cytosol] | several | - | SLC15A1 or SLC15A2 | -
MAR10920: Transport of ThrHisHis, Extracellular | H+ [extracellular] + Threonyl-Histidinyl-Histidine [extracellular] <=> H+ [cytosol] + Threonyl-Histidinyl-Histidine [cytosol] | several | - | SLC15A1 or SLC15A2 | -
MAR10921: Transport of ThrIleArg, Extracellular | H+ [extracellular] + Threonyl-Isoleucyl-Arginine [extracellular] <=> H+ [cytosol] + Threonyl-Isoleucyl-Arginine [cytosol] | several | - | SLC15A1 or SLC15A2 | -
MAR10922: Transport of ThrMetArg, Extracellular | H+ [extracellular] + Threonyl-Methionyl-Arginine [extracellular] <=> H+ [cytosol] + Threonyl-Methionyl-Arginine [cytosol] | several | - | SLC15A1 or SLC15A2 | -
MAR10923: Transport of ThrPheArg, Extracellular | H+ [extracellular] + Threonyl-Phenylalanyl-Arginine [extracellular] <=> H+ [cytosol] + Threonyl-Phenylalanyl-Arginine [cytosol] | several | - | SLC15A1 or SLC15A2 | -
MAR10924: Transport of ThrSerArg, Extracellular | H+ [extracellular] + Threonyl-Seryl-Arginine [extracellular] <=> H+ [cytosol] + Threonyl-Seryl-Arginine [cytosol] | several | - | SLC15A1 or SLC15A2 | -
MAR10925: Transport of ThrThrArg, Extracellular | H+ [extracellular] + Threonyl-Threonyl-Arginine [extracellular] <=> H+ [cytosol] + Threonyl-Threonyl-Arginine [cytosol] | several | - | SLC15A1 or SLC15A2 | -
MAR10926: Transport of ThrTyrMet, Extracellular | H+ [extracellular] + Threonyl-Tyrosyl-Methionine [extracellular] <=> H+ [cytosol] + Threonyl-Tyrosyl-Methionine [cytosol] | several | - | SLC15A1 or SLC15A2 | -
MAR10927: Transport of TrpAlaPro, Extracellular | H+ [extracellular] + Tryptophanyl-Alanyl-Proline [extracellular] <=> H+ [cytosol] + Tryptophanyl-Alanyl-Proline [cytosol] | several | - | SLC15A1 or SLC15A2 | -
MAR10928: Transport of TrpArgAla, Extracellular | H+ [extracellular] + Tryptophanyl-Arginyl-Alanine [extracellular] <=> H+ [cytosol] + Tryptophanyl-Arginyl-Alanine [cytosol] | several | - | SLC15A1 or SLC15A2 | -
MAR10929: Transport of TrpAspAsp, Extracellular | H+ [extracellular] + Tryptophanyl-Aspartyl-Aspartate [extracellular] <=> H+ [cytosol] + Tryptophanyl-Aspartyl-Aspartate [cytosol] | several | - | SLC15A1 or SLC15A2 | -
MAR10930: Transport of TrpGlnGln, Extracellular | H+ [extracellular] + Tryptophanyl-Glutaminyl-Glutamine [extracellular] <=> H+ [cytosol] + Tryptophanyl-Glutaminyl-Glutamine [cytosol] | several | - | SLC15A1 or SLC15A2 | -
MAR10931: Transport of TrpGluGly, Extracellular | H+ [extracellular] + Tryptophanyl-Glutamyl-Glycine [extracellular] <=> H+ [cytosol] + Tryptophanyl-Glutamyl-Glycine [cytosol] | several | - | SLC15A1 or SLC15A2 | -
MAR10932: Transport of TrpGluLeu, Extracellular | H+ [extracellular] + Tryptophanyl-Glutamyl-Leucine [extracellular] <=> H+ [cytosol] + Tryptophanyl-Glutamyl-Leucine [cytosol] | several | - | SLC15A1 or SLC15A2 | -
MAR10933: Transport of TrpGluPro, Extracellular | H+ [extracellular] + Tryptophanyl-Glutamyl-Proline [extracellular] <=> H+ [cytosol] + Tryptophanyl-Glutamyl-Proline [cytosol] | several | - | SLC15A1 or SLC15A2 | -
MAR10934: Transport of TrpGluTyr, Extracellular | H+ [extracellular] + Tryptophanyl-Glutamyl-Tyrosine [extracellular] <=> H+ [cytosol] + Tryptophanyl-Glutamyl-Tyrosine [cytosol] | several | - | SLC15A1 or SLC15A2 | -
MAR10935: Transport of TrpGlyLeu, Extracellular | H+ [extracellular] + Tryptophanyl-Glycyl-Leucine [extracellular] <=> H+ [cytosol] + Tryptophanyl-Glycyl-Leucine [cytosol] | several | - | SLC15A1 or SLC15A2 | -
MAR10936: Transport of TrpGlyPhe, Extracellular | H+ [extracellular] + Tryptophanyl-Glycyl-Phenylalanine [extracellular] <=> H+ [cytosol] + Tryptophanyl-Glycyl-Phenylalanine [cytosol] | several | - | SLC15A1 or SLC15A2 | -
MAR10937: Transport of TrpGlyVal, Extracellular | H+ [extracellular] + Tryptophanyl-Glycyl-Valine [extracellular] <=> H+ [cytosol] + Tryptophanyl-Glycyl-Valine [cytosol] | several | - | SLC15A1 or SLC15A2 | -
MAR10938: Transport of TrpHisMet, Extracellular | H+ [extracellular] + Tryptophanyl-Histidyl-Methionine [extracellular] <=> H+ [cytosol] + Tryptophanyl-Histidyl-Methionine [cytosol] | several | - | SLC15A1 or SLC15A2 | -
MAR10939: Transport of TrpIleLys, Extracellular | H+ [extracellular] + Tryptophanyl-Isoleucyl-Lysine [extracellular] <=> H+ [cytosol] + Tryptophanyl-Isoleucyl-Lysine [cytosol] | several | - | SLC15A1 or SLC15A2 | -
MAR10940: Transport of TrpIleTrp, Extracellular | H+ [extracellular] + Tryptophanyl-Isoleucyl-Tryptophan [extracellular] <=> H+ [cytosol] + Tryptophanyl-Isoleucyl-Tryptophan [cytosol] | several | - | SLC15A1 or SLC15A2 | -
MAR10941: Transport of TrpLeuVal, Extracellular | H+ [extracellular] + Tryptophanyl-Leucyl-Valine [extracellular] <=> H+ [cytosol] + Tryptophanyl-Leucyl-Valine [cytosol] | several | - | SLC15A1 or SLC15A2 | -
MAR10942: Transport of TrpLys, Extracellular | H+ [extracellular] + Tryptophanyl-Lysine [extracellular] <=> H+ [cytosol] + Tryptophanyl-Lysine [cytosol] | several | - | SLC15A1 or SLC15A2 | -
MAR10943: Transport of TrpMetArg, Extracellular | H+ [extracellular] + Tryptophanyl-Methionyl-Arginine [extracellular] <=> H+ [cytosol] + Tryptophanyl-Methionyl-Arginine [cytosol] | several | - | SLC15A1 or SLC15A2 | -
MAR10944: Transport of TrpMetVal, Extracellular | H+ [extracellular] + Tryptophanyl-Methionyl-Valine [extracellular] <=> H+ [cytosol] + Tryptophanyl-Methionyl-Valine [cytosol] | several | - | SLC15A1 or SLC15A2 | -
MAR10945: Transport of TrpPhe, Extracellular | H+ [extracellular] + Tryptophanyl-Phenylalanine [extracellular] <=> H+ [cytosol] + Tryptophanyl-Phenylalanine [cytosol] | several | - | SLC15A1 or SLC15A2 | -
MAR10946: Transport of TrpProGly, Extracellular | H+ [extracellular] + Tryptophanyl-Prolyl-Glycine [extracellular] <=> H+ [cytosol] + Tryptophanyl-Prolyl-Glycine [cytosol] | several | - | SLC15A1 or SLC15A2 | -
MAR10947: Transport of TrpProLeu, Extracellular | H+ [extracellular] + Tryptophanyl-Prolyl-Leucine [extracellular] <=> H+ [cytosol] + Tryptophanyl-Prolyl-Leucine [cytosol] | several | - | SLC15A1 or SLC15A2 | -
MAR10948: Transport of TrpProVal, Extracellular | H+ [extracellular] + Tryptophanyl-Prolyl-Valine [extracellular] <=> H+ [cytosol] + Tryptophanyl-Prolyl-Valine [cytosol] | several | - | SLC15A1 or SLC15A2 | -
MAR10949: Transport of TrpSerTyr, Extracellular | H+ [extracellular] + Tryptophanyl-Seryl-Tyrosine [extracellular] <=> H+ [cytosol] + Tryptophanyl-Seryl-Tyrosine [cytosol] | several | - | SLC15A1 or SLC15A2 | -
MAR10950: Transport of TrpThrGlu, Extracellular | H+ [extracellular] + Tryptophanyl-Threonyl-Glutamate [extracellular] <=> H+ [cytosol] + Tryptophanyl-Threonyl-Glutamate [cytosol] | several | - | SLC15A1 or SLC15A2 | -
MAR10951: Transport of TrpThrIle, Extracellular | H+ [extracellular] + Tryptophanyl-Threonyl-Isoleucine [extracellular] <=> H+ [cytosol] + Tryptophanyl-Threonyl-Isoleucine [cytosol] | several | - | SLC15A1 or SLC15A2 | -
MAR10952: Transport of TrpThrTyr, Extracellular | H+ [extracellular] + Tryptophanyl-Threonyl-Tyrosine [extracellular] <=> H+ [cytosol] + Tryptophanyl-Threonyl-Tyrosine [cytosol] | several | - | SLC15A1 or SLC15A2 | -
MAR10953: Transport of TrpTyrGln, Extracellular | H+ [extracellular] + Tryptophanyl-Tyrosyl-Glutamine [extracellular] <=> H+ [cytosol] + Tryptophanyl-Tyrosyl-Glutamine [cytosol] | several | - | SLC15A1 or SLC15A2 | -
MAR10954: Transport of Trptyrtyr, Extracellular | H+ [extracellular] + Tryptophanyl-Tyrosyl-Tyrosine [extracellular] <=> H+ [cytosol] + Tryptophanyl-Tyrosyl-Tyrosine [cytosol] | several | - | SLC15A1 or SLC15A2 | -
MAR10955: Transport of TrpValAsp, Extracellular | H+ [extracellular] + Tryptophanyl-Valyl-Aspartate [extracellular] <=> H+ [cytosol] + Tryptophanyl-Valyl-Aspartate [cytosol] | several | - | SLC15A1 or SLC15A2 | -
MAR10956: Transport of TyrAla, Extracellular | H+ [extracellular] + Tyrosyl-Alanine [extracellular] <=> H+ [cytosol] + Tyrosyl-Alanine [cytosol] | several | - | SLC15A1 or SLC15A2 | -
MAR10957: Transport of TyrAlaPhe, Extracellular | H+ [extracellular] + Tyrosyl-Alaninyl-Phenylalanine [extracellular] <=> H+ [cytosol] + Tyrosyl-Alaninyl-Phenylalanine [cytosol] | several | - | SLC15A1 or SLC15A2 | -
MAR10958: Transport of TyrArgGlu, Extracellular | H+ [extracellular] + Tyrosyl-Arginyl-Glutamate [extracellular] <=> H+ [cytosol] + Tyrosyl-Arginyl-Glutamate [cytosol] | several | - | SLC15A1 or SLC15A2 | -
MAR10959: Transport of TyrArgSer, Extracellular | H+ [extracellular] + Tyrosyl-Arginyl-Serine [extracellular] <=> H+ [cytosol] + Tyrosyl-Arginyl-Serine [cytosol] | several | - | SLC15A1 or SLC15A2 | -
MAR10960: Transport of TyrAspArg, Extracellular | H+ [extracellular] + Tyrosyl-Aspartyl-Arginine [extracellular] <=> H+ [cytosol] + Tyrosyl-Aspartyl-Arginine [cytosol] | several | - | SLC15A1 or SLC15A2 | -
MAR10961: Transport of TyrCysGly, Extracellular | H+ [extracellular] + Tyrosyl-Cysteinyl-Glycine [extracellular] <=> H+ [cytosol] + Tyrosyl-Cysteinyl-Glycine [cytosol] | several | - | SLC15A1 or SLC15A2 | -
MAR10962: Transport of TyrCysThr, Extracellular | H+ [extracellular] + Tyrosyl-Cysteinyl-Threonine [extracellular] <=> H+ [cytosol] + Tyrosyl-Cysteinyl-Threonine [cytosol] | several | - | SLC15A1 or SLC15A2 | -
MAR10963: Transport of TyrGlu, Extracellular | H+ [extracellular] + Tyrosyl-Glutamate [extracellular] <=> H+ [cytosol] + Tyrosyl-Glutamate [cytosol] | several | - | SLC15A1 or SLC15A2 | -
MAR10964: Transport of TyrLeuArg, Extracellular | H+ [extracellular] + Tyrosyl-Leucyl-Arginine [extracellular] <=> H+ [cytosol] + Tyrosyl-Leucyl-Arginine [cytosol] | several | - | SLC15A1 or SLC15A2 | -
MAR10965: Transport of TyrPheTyr, Extracellular | H+ [extracellular] + Tyrosyl-Phenylalanyl-Tyrosine [extracellular] <=> H+ [cytosol] + Tyrosyl-Phenylalanyl-Tyrosine [cytosol] | several | - | SLC15A1 or SLC15A2 | -
MAR10966: Transport of TyrThr, Extracellular | H+ [extracellular] + Tyrosyl-Threonine [extracellular] <=> H+ [cytosol] + Tyrosyl-Threonine [cytosol] | several | - | SLC15A1 or SLC15A2 | -
MAR10967: Transport of TyrTrpPhe, Extracellular | H+ [extracellular] + Tyrosyl-Tryptophanyl-Phenylalanine [extracellular] <=> H+ [cytosol] + Tyrosyl-Tryptophanyl-Phenylalanine [cytosol] | several | - | SLC15A1 or SLC15A2 | -
MAR10968: Transport of Tyrtyr, Extracellular | H+ [extracellular] + Tyrosyl-Tyrosine [extracellular] <=> H+ [cytosol] + Tyrosyl-Tyrosine [cytosol] | several | - | SLC15A1 or SLC15A2 | -
MAR10969: Transport of TyrValMet, Extracellular | H+ [extracellular] + Tyrosyl-Valyl-Methionine [extracellular] <=> H+ [cytosol] + Tyrosyl-Valyl-Methionine [cytosol] | several | - | SLC15A1 or SLC15A2 | -
MAR10970: Transport of ValArgGly, Extracellular | H+ [extracellular] + Valyl-Arginyl-Glycine [extracellular] <=> H+ [cytosol] + Valyl-Arginyl-Glycine [cytosol] | several | - | SLC15A1 or SLC15A2 | -
MAR10971: Transport of ValHisAsn, Extracellular | H+ [extracellular] + Valyl-Histidyl-Asparagine [extracellular] <=> H+ [cytosol] + Valyl-Histidyl-Asparagine [cytosol] | several | - | SLC15A1 or SLC15A2 | -
MAR10972: Transport of ValLeuPhe, Extracellular | H+ [extracellular] + Valyl-Leucyl-Phenylalanine [extracellular] <=> H+ [cytosol] + Valyl-Leucyl-Phenylalanine [cytosol] | several | - | SLC15A1 or SLC15A2 | -
MAR10973: Transport of ValLysTyr, Extracellular | H+ [extracellular] + Valyl-Lysyl-Tyrosine [extracellular] <=> H+ [cytosol] + Valyl-Lysyl-Tyrosine [cytosol] | several | - | SLC15A1 or SLC15A2 | -
MAR10974: Transport of ValPheArg, Extracellular | H+ [extracellular] + Valyl-Phenylalanyl-Arginine [extracellular] <=> H+ [cytosol] + Valyl-Phenylalanyl-Arginine [cytosol] | several | - | SLC15A1 or SLC15A2 | -
MAR10975: Transport of ValProTrp, Extracellular | H+ [extracellular] + Valyl-Prolyl-Tryptophan [extracellular] <=> H+ [cytosol] + Valyl-Prolyl-Tryptophan [cytosol] | several | - | SLC15A1 or SLC15A2 | -
MAR10976: Transport of ValSerArg, Extracellular | H+ [extracellular] + Valyl-Seryl-Arginine [extracellular] <=> H+ [cytosol] + Valyl-Seryl-Arginine [cytosol] | several | - | SLC15A1 or SLC15A2 | -
MAR10977: Transport of ValTrpPhe, Extracellular | H+ [extracellular] + Valyl-Tryptophanyl-Phenylalanine [extracellular] <=> H+ [cytosol] + Valyl-Tryptophanyl-Phenylalanine [cytosol] | several | - | SLC15A1 or SLC15A2 | -
MAR10978: Transport of ValTrpVal, Extracellular | H+ [extracellular] + Valyl-Tryptophanyl-Valine [extracellular] <=> H+ [cytosol] + Valyl-Tryptophanyl-Valine [cytosol] | several | - | SLC15A1 or SLC15A2 | -
MAR10979: Transport of ValVal, Extracellular | H+ [extracellular] + Valyl-Valine [extracellular] <=> H+ [cytosol] + Valyl-Valine [cytosol] | several | - | SLC15A1 or SLC15A2 | -
MAR10980: Transport of TrpGlyAsp, Extracellular | H+ [extracellular] + Tryptophanyl-Glycyl-Aspartate [extracellular] <=> H+ [cytosol] + Tryptophanyl-Glycyl-Aspartate [cytosol] | several | - | SLC15A1 or SLC15A2 | -